Reactions with no subsystem in Pseudomonas putida KT2440
Subsystem of SI3_iJN1411final_flux_w_rhamnolipid_biosynthesis (liaochen1988/Source_code_for_Pseudomonas_Metabolomics_Paper), a genome-scale metabolic model of Pseudomonas putida KT2440. It holds 68 reactions and 67 genes.

1. acetoacetyl CoA synthetase (AACOAT_1)
   Acetoacetate + ATP + CoA => Acetoacetyl CoA + AMP + Diphosphate  (cytosol)
   Genes: PP_3071

2. acetoin dehydrogenase (ACTDHi)
   R Acetoin + CoA + NAD+ => Acetaldehyde + Acetyl CoA + H + Nicotinamide adenine dinucleotide reduced  (cytosol)
   Genes: PP_0555 and PP_0554 and PP_0553 and PP_0556

3. L allo Threonine Aldolase (THRA2r), EC 4.1.2.5
   L Allo threonine <=> Acetaldehyde + Glycine  (cytosol)
   Genes: PP_0321

4. Biomass P putida KT2440 aa DNA RNA ATP murein FA ions (BiomassKT2440_Core2)
   0.000223 10 Formyltetrahydrofolate [cytosol] + 0.000223 2Fe 2S iron sulfur cluster [cytosol] + 0.000223 4Fe 4S iron sulfur cluster [cytosol] + 0.000223 5 Methyltetrahydrofolate [cytosol] + 0.000279 Acetyl CoA [cytosol] + 0.598267 L Alanine [cytosol] + 0.000223 S Adenosyl L methionine [cytosol] + 0.354251 L Arginine [cytosol] + 0.158931 L Asparagine [cytosol] + 0.284685 L Aspartate [cytosol] + 46.9189 ATP [cytosol] + 0.000223 Biotinyl 5 AMP [cytosol] + 0.004226 Calcium [cytosol] + 0.000223 chorismate [cytosol] + 0.004226 Chloride [cytosol] + 0.000167 CoA [cytosol] + 0.002817 Co2 [cytosol] + 0.159783 CTP [cytosol] + 0.002817 Cu2 [cytosol] + 0.055652 L Cysteine [cytosol] + 0.010804 dATP [cytosol] + 0.01721 dCTP [cytosol] + 0.017423 dGTP [cytosol] + 0.010854 dTTP [cytosol] + 0.000223 FAD [cytosol] + 0.00634 Fe2 [cytosol] + 0.00634 Fe3 [cytosol] + 0.251507 L Glutamine [cytosol] + 0.301809 L Glutamate [cytosol] + 0.431309 Glycine [cytosol] + 0.210704 GTP [cytosol] + 41.3974 H2O [cytosol] + 0.000223 Heme O [cytosol] + 0.126289 L Histidine [cytosol] + 0.244551 L Isoleucine [cytosol] + 0.158509 potassium [cytosol] + 0.628769 L Leucine [cytosol] + 3e-06 lipoate protein bound [cytosol] + 0.180336 L Lysine [cytosol] + 3.1e-05 Malonyl CoA [cytosol] + 0.122008 L Methionine [cytosol] + 0.007044 magnesium [cytosol] + 0.000223 5 10 Methylenetetrahydrofolate [cytosol] + 0.002817 Molybdate [cytosol] + 0.012699 two disacharide linked murein units pentapeptide crosslinked tetrapeptide A2pm D ala middle of chain [periplasm] + 0.003522 Sodium [cytosol] + 0.001786 NAD+ [cytosol] + 4.4e-05 Nicotinamide adenine dinucleotide reduced [cytosol] + 0.000111 NADP+ [cytosol] + 0.000335 Nicotinamide adenine dinucleotide phosphate reduced [cytosol] + 0.010567 Ammonium [cytosol] + 0.002817 nickel [cytosol] + 0.00858 phosphatidylethanolamine dihexadecanoyl n C160 [cytosol] + 0.042623 phosphatidylethanolamine dihexadec 9enoyl n C161 [cytosol] + 0.002855 phosphatidylethanolamine dioctadecanoyl n C180 [cytosol] + 0.019426 phosphatidylethanolamine dioctadec 11 enoyl n C181 [cytosol] + 0.004743 Phosphatidylglycerol dihexadecanoyl n C160 [cytosol] + 0.023561 Phosphatidylglycerol dihexadec 9 enoyl n C161 [cytosol] + 0.001578 Phosphatidylglycerol dioctadecanoyl n C180 [cytosol] + 0.010738 Phosphatidylglycerol dioctadec 11 enoyl n C181 [cytosol] + 0.191038 L Phenylalanine [cytosol] + 0.000223 Protoheme [cytosol] + 0.011635 phospho 6 heptosyl 1 3 ethanolaminephosphate 2 phospho 4 heptosyl 1 5 kdo2 lipidA [cytosol] + 0.26328 L Proline [cytosol] + 0.03327 Putrescine [cytosol] + 0.000223 Pyridoxal 5 phosphate [cytosol] + 0.000223 Ubiquinol 8 [cytosol] + 0.000223 Riboflavin [cytosol] + 0.301274 L Serine [cytosol] + 0.000223 Siroheme [cytosol] + 0.003522 Sulfate [cytosol] + 9.8e-05 Succinyl CoA [cytosol] + 0.000223 5 6 7 8 Tetrahydrofolate [cytosol] + 0.256324 L Threonine [cytosol] + 0.077592 L Tryptophan [cytosol] + 0.135921 L Tyrosine [cytosol] + 5.5e-05 Undecaprenyl diphosphate [cytosol] + 0.143215 UTP [cytosol] + 0.389034 L Valine [cytosol] + 0.002817 Zinc [cytosol] => 46.7502 ADP [cytosol] + 46.7502 H [cytosol] + 46.7467 Phosphate [cytosol] + 0.73868 Diphosphate [cytosol]

5. Biomass P putida KT2440 aa DNA RNA ATP murein FA ions soluble (BiomassKT2440_WT3)
   0.000223 10 Formyltetrahydrofolate [cytosol] + 0.000223 2Fe 2S iron sulfur cluster [cytosol] + 0.000223 4Fe 4S iron sulfur cluster [cytosol] + 0.000223 5 Methyltetrahydrofolate [cytosol] + 0.000279 Acetyl CoA [cytosol] + 0.000223 Adenosylcobalamin [cytosol] + 0.598267 L Alanine [cytosol] + 0.000223 S Adenosyl L methionine [cytosol] + 0.354251 L Arginine [cytosol] + 0.158931 L Asparagine [cytosol] + 0.284685 L Aspartate [cytosol] + 46.9189 ATP [cytosol] + 0.000223 bis molybdopterin guanine dinucleotide [cytosol] + 0.000223 Biotinyl 5 AMP [cytosol] + 0.004226 Calcium [cytosol] + 0.000223 chorismate [cytosol] + 0.004226 Chloride [cytosol] + 1.8e-05 cardiolipin tetratetradecanoyl n C140 [periplasm] + 0.000578 cardiolipin tetrahexadecanoyl n C160 [periplasm] + 0.002873 cardiolipin tetrahexadec 9 enoyl n C161 [periplasm] + 0.000192 cardiolipin tetraoctadecanoyl n C180 [periplasm] + 0.001309 cardiolipin tetraoctadec 11 enoyl n C181 [periplasm] + 0.000167 CoA [cytosol] + 0.002817 Co2 [cytosol] + 0.00041 cyclopropane phosphatidylethanolamine dihexadec 9 10 cyclo anoyl n C160 cyclo [cytosol] + 0.000226 cyclopropane phosphatidylglycerol dihexadec 9 10 cyclo anoyl n C160 cyclo [cytosol] + 0.159783 CTP [cytosol] + 0.002817 Cu2 [cytosol] + 0.055652 L Cysteine [cytosol] + 0.010804 dATP [cytosol] + 0.01721 dCTP [cytosol] + 0.017423 dGTP [cytosol] + 0.010854 dTTP [cytosol] + 0.000223 FAD [cytosol] + 0.00634 Fe2 [cytosol] + 0.00634 Fe3 [cytosol] + 0.251507 L Glutamine [cytosol] + 0.301809 L Glutamate [cytosol] + 0.431309 Glycine [cytosol] + 0.000223 Reduced glutathione [cytosol] + 0.210704 GTP [cytosol] + 41.3974 H2O [cytosol] + 0.000223 Heme O [cytosol] + 0.126289 L Histidine [cytosol] + 0.244551 L Isoleucine [cytosol] + 0.158509 potassium [cytosol] + 0.628769 L Leucine [cytosol] + 0.000223 lipoate protein bound [cytosol] + 0.008696 Lipopolysacharide LPS from P putida KT2440 [extra_organism] + 0.180336 L Lysine [cytosol] + 3.1e-05 Malonyl CoA [cytosol] + 0.122008 L Methionine [cytosol] + 0.007044 magnesium [cytosol] + 0.000223 5 10 Methylenetetrahydrofolate [cytosol] + 0.002817 Mn2 [cytosol] + 0.002817 Molybdate [cytosol] + 0.000223 molybdopterin guanine dinucleotide [cytosol] + 0.001979 two linked disacharide tripeptide murein units uncrosslinked middle of chain [periplasm] + 0.000326 two disacharide linked murein units tripeptide crosslinked tetrapeptide A2pm D ala middle of chain [periplasm] + 0.007917 two linked disacharide tetrapeptide murein units uncrosslinked middle of chain [periplasm] + 0.002941 two disacharide linked murein units tetrapeptide corsslinked tetrapeptide A2pm D ala middle of chain [periplasm] + 6.6e-05 three disacharide linked murein units tetrapeptide crosslinked tetrapeptide A2pm D ala tetrapeptide corsslinked tetrapeptide A2pm D ala middle of chain [periplasm] + 0.003522 Sodium [cytosol] + 0.001786 NAD+ [cytosol] + 4.4e-05 Nicotinamide adenine dinucleotide reduced [cytosol] + 0.000111 NADP+ [cytosol] + 0.000335 Nicotinamide adenine dinucleotide phosphate reduced [cytosol] + 0.010567 Ammonium [cytosol] + 0.002817 nickel [cytosol] + 0.000251 phosphatidylethanolamine ditetradecanoyl n C140 [cytosol] + 0.007882 phosphatidylethanolamine dihexadecanoyl n C160 [cytosol] + 0.039155 phosphatidylethanolamine dihexadec 9enoyl n C161 [cytosol] + 0.002622 phosphatidylethanolamine dioctadecanoyl n C180 [cytosol] + 0.017845 phosphatidylethanolamine dioctadec 11 enoyl n C181 [cytosol] + 0.000138 Phosphatidylglycerol ditetradecanoyl n C140 [cytosol] + 0.004354 Phosphatidylglycerol dihexadecanoyl n C160 [cytosol] + 0.021632 Phosphatidylglycerol dihexadec 9 enoyl n C161 [cytosol] + 0.001449 Phosphatidylglycerol dioctadecanoyl n C180 [cytosol] + 0.009859 Phosphatidylglycerol dioctadec 11 enoyl n C181 [cytosol] + 0.191038 L Phenylalanine [cytosol] + 0.000223 Protoheme [cytosol] + 0.000223 Reduced pyrroloquinoline quinone [cytosol] + 0.26328 L Proline [cytosol] + 0.03327 Putrescine [cytosol] + 0.000223 Pyridoxal 5 phosphate [cytosol] + 0.000223 Pyoverdine P putida specific [extra_organism] + 0.000223 Ubiquinol 8 [cytosol] + 0.000223 Riboflavin [cytosol] + 0.301274 L Serine [cytosol] + 0.000223 Siroheme [cytosol] + 0.003522 Sulfate [cytosol] + 9.8e-05 Succinyl CoA [cytosol] + 0.000223 5 6 7 8 Tetrahydrofolate [cytosol] + 0.000223 Tetrahydromonapterin [cytosol] + 0.000223 Thiamine diphosphate [cytosol] + 0.256324 L Threonine [cytosol] + 0.077592 L Tryptophan [cytosol] + 0.135921 L Tyrosine [cytosol] + 5.5e-05 Undecaprenyl diphosphate [cytosol] + 0.143215 UTP [cytosol] + 0.389034 L Valine [cytosol] + 0.002817 Zinc [cytosol] => 46.7502 ADP [cytosol] + 46.7502 H [cytosol] + 46.7467 Phosphate [cytosol] + 0.73868 Diphosphate [cytosol]

6. phosphoadenylyl selenate reductase thioredoxin (ADSELR), EC 1.8.4.8
   3 Phosphoadenylylselenate + Reduced thioredoxin => 2 H + Adenosine 3 5 bisphosphate + selenite + Oxidized thioredoxin  (cytosol)
   Genes: (PP_2328 and PP_5215) or (PP_2328 and PP_5069) or (PP_2328 and PP_0510)

7. oxoglutarate dehydrogenase dihydrolipoamide S succinyltransferase reversible (AKGDbr), EC 2.3.1.61
   CoA + S Succinyldihydrolipoamide <=> Dihydrolipoamide + Succinyl CoA  (cytosol)
   Genes: PP_4188

8. alcohol dehydrogenase forward rxn ethanol acetaldehyde (ALCDpp), EC 1.1.1.1
   Ethanol + Pyrroloquinoline quinone => Acetaldehyde + Reduced pyrroloquinoline quinone  (periplasm)
   Genes: PP_2674

9. aldehyde dehydrogenase phenylacetaldehyde NAD (ALDD19x), EC 1.2.1.39
   H2O + NAD+ + Phenylacetaldehyde => 2 H + Nicotinamide adenine dinucleotide reduced + Phenylacetic acid  (cytosol)
   Genes: PP_2680 or (PP_3463 and PP_3464 and PP_3465)

10. aminopeptidase Gly Gly (AMPTASEGG), EC 3.4.11.2
   Glycylglycine + H2O => 2 Glycine  (cytosol)
   Genes: PP_0980 or PP_2017

11. aminopeptidase Gly Phe (AMPTASEGP), EC 3.4.11.2
   Glycyl L phenylalanin + H2O => Glycine + L Phenylalanine  (cytosol)
   Genes: PP_2017 or PP_0980

12. aminopeptidase LeuLeu (AMPTASELL), EC 3.4.11.2
   H2O + leucyl leucine => 2 L Leucine  (cytosol)
   Genes: PP_0980 or PP_2017

13. leucine dehydrogenase (LEUDHr), EC 1.4.1.9
   H2O + L Leucine + NAD+ <=> 4 Methyl 2 oxopentanoate + H + Nicotinamide adenine dinucleotide reduced + Ammonium  (cytosol)
   Genes: PP_4617

14. Arginine Deiminase (ARGD), EC 3.5.3.6
   L Arginine + H2O => L Citrulline + Ammonium  (cytosol)
   Genes: PP_1001

15. catalase periplasm (CATpp), EC 1.11.1.6
   2 Hydrogen peroxide => 2 H2O + O2  (periplasm)
   Genes: PP_0481 or PP_2887

16. cytosine 5 methyltransferase (CMT2), EC 2.1.1.37
   S Adenosyl L methionine + Cytosine <=> 5 Methylcytosine + S Adenosyl L homocysteine + H  (cytosol)
   Genes: PP_3989

17. Precorrin 3B synthase CobG (COBG)
   2 H + Nicotinamide adenine dinucleotide reduced + O2 + Precorrin 3 A => H2O + NAD+ + Precorrin 3B  (cytosol)
   Genes: PP_4829

18. cysteine synthase S sulfo L cysteine (CYSS2)
   O Acetyl L serine + Thiosulfate => Acetate + S Sulfo L cysteine  (cytosol)
   Genes: PP_1654

19. D Amino acid dehydrogenase phe D (DAAD6), EC 1.4.99.1
   FAD + H2O + D Phenylalanine => FADH2 + Ammonium + Phenylpyruvate  (cytosol)
   Genes: PP_5270 or PP_4434 or PP_2246

20. Dihydromonapterin reductase (DHMPTRx)
   Dihydromonapterin + H + Nicotinamide adenine dinucleotide reduced => NAD+ + Tetrahydromonapterin  (cytosol)
   Genes: PP_2432

21. dihydroneopterin aldolase (DHNPA3), EC 4.1.2.25
   Dihydroneopterin => 2 Amino 4 hydroxy 6 hydroxymethyl 7 8 dihydropteridine + Glycolaldehyde  (cytosol)
   Genes: PP_0392

22. 3 dehydroquinate dehydratase (DHQD), EC 4.2.1.10
   3 Dehydroquinate <=> 3 Dehydroshikimate + H2O  (cytosol)
   Genes: PP_0560 or PP_3003 or PP_2407

23. shikimate dehydrogenase (SHK3D), EC 1.1.1.25
   3 Dehydroshikimate + H + Nicotinamide adenine dinucleotide phosphate reduced => NADP+ + Shikimate  (cytosol)
   Genes: PP_3768

24. DsbCglutathione thiotransferase (DSBCGT)
   protein disulfide isomerase II oxidized + 2 Reduced glutathione => protein disulfide isomerase II reduced + Oxidized glutathione  (periplasm)
   Genes: PP_1469

25. DsbD reductase (DSBDR)
   fused thioldisulfide interchange protein oxidized + Reduced thioredoxin => fused thioldisulfide interchange protein reduced + Oxidized thioredoxin  (cytosol)
   Genes: (PP_0561 and PP_5215) or (PP_0561 and PP_0510) or (PP_0561 and PP_5069) or (PP_4235 and PP_5215) or (PP_4235 and PP_0510) or (PP_4235 and PP_5069)

26. DsbGglutathione thiotransferase (DSBGGT)
   periplasmic disulfide isomerasethiol disulphide oxidase oxidized + 2 Reduced glutathione => periplasmic disulfide isomerasethiol disulphide oxidase reduced + Oxidized glutathione  (periplasm)
   Genes: PP_4237

27. 3 hydroxyacyl CoA dehydratase 3 hydroxybutanoyl CoA (ECOAE), EC 5.1.2.3
   S 3 Hydroxybutanoyl CoA <=> R 3 Hydroxybutanoyl CoA  (cytosol)
   Genes: PP_2136

28. R hydroxy acyl CoA thioesterase C40 (RHACOAE40)
   R 3 Hydroxybutanoyl CoA + H2O => R 3 Hydroxybutanoate + CoA + H  (cytosol)
   Genes: PP_4762

29. fatty acid CoA ligase decanoate (FACOAL100i), EC 6.2.1.3
   ATP + CoA + Decanoate n C100 => AMP + Decanoyl CoA n C100CoA + Diphosphate  (cytosol)
   Genes: PP_4549 or PP_4550

30. fatty acid CoA ligase dodecanoate (FACOAL120i), EC 6.2.1.3
   ATP + CoA + Dodecanoate n C120 => AMP + Dodecanoyl CoA n C120CoA + Diphosphate  (cytosol)
   Genes: PP_4549 or PP_4550

31. fatty acid CoA ligase tetradecenoate (FACOAL141i), EC 6.2.1.3
   ATP + CoA + tetradecenoate n C141 => AMP + Diphosphate + Tetradecenoyl CoA n C141CoA  (cytosol)
   Genes: PP_4549 or PP_4550

32. tetradecenoyl coa cis trans isomerization (TDECOAI), EC 5.3.3.8
   Tetradecenoyl CoA n C141CoA => trans Tetradec 2 enoyl CoA  (cytosol)
   Genes: PP_2136

33. fatty acid CoA ligase hexadecenoate (FACOAL161i), EC 6.2.1.3
   ATP + CoA + Hexadecenoate n C161 => AMP + Hexadecenoyl CoA n C161CoA + Diphosphate  (cytosol)
   Genes: PP_4549 or PP_4550

34. fatty acid CoA ligase heptanoate (FACOAL70i), EC 6.2.1.3
   ATP + CoA + heptanoate => AMP + Heptanoyl CoA + Diphosphate  (cytosol)
   Genes: PP_4549 or PP_4550

35. fatty acid CoA ligase octanoate (FACOAL80i), EC 6.2.1.2
   ATP + CoA + octanoate n C80 => AMP + Octanoyl CoA n C80CoA + Diphosphate  (cytosol)
   Genes: PP_4549 or PP_4550

36. FMN reductase (FMNR2r)
   FMN + H + Nicotinamide adenine dinucleotide phosphate reduced <=> Reduced FMN + NADP+  (cytosol)
   Genes: PP_1638

37. glyoxylate oxidase (GLXO3)
   Glyoxylate + H2O + O2 => Hydrogen peroxide + H + Oxalate  (cytosol)

38. carboxylic acid dissociation (H2CO3D2)
   H + Bicarbonate <=> carbonic acid  (cytosol)
   Genes: PP_s0001

39. 3 hydroxyacyl CoA dehydrogenase 3 oxovaleryl CoA (HACD9i), EC 1.1.1.35
   3 Hydroxypentoyl CoA + NAD+ => 3 Ocopentanoyl CoA + H + Nicotinamide adenine dinucleotide reduced  (cytosol)
   Genes: PP_2214 or PP_2136

40. acetyl CoA C acyltransferase 3 oxovaleryl CoA (KAT9), EC 2.3.1.16
   3 Ocopentanoyl CoA + CoA => Acetyl CoA + Propanoyl CoA  (cytosol)
   Genes: PP_2137 or PP_2215

41. 3 ketoacyl CoA thiolase (KAT2), EC 2.3.1.16
   3 Oxohexanoyl CoA + CoA => Acetyl CoA + Butanoyl CoA  (cytosol)
   Genes: PP_2137 or PP_2215

42. 3 ketoacyl CoA thiolase (KAT3), EC 2.3.1.16
   3 Oxooctanoyl CoA + CoA => Acetyl CoA + Hexanoyl CoA n C60CoA  (cytosol)
   Genes: PP_2137 or PP_2215

43. 3 ketoacyl CoA thiolase (KAT4), EC 2.3.1.16
   3 Oxodecanoyl CoA + CoA => Acetyl CoA + Octanoyl CoA n C80CoA  (cytosol)
   Genes: PP_2137 or PP_2215

44. 3 ketoacyl CoA thiolase (KAT5), EC 2.3.1.16
   3 Oxododecanoyl CoA + CoA => Acetyl CoA + Decanoyl CoA n C100CoA  (cytosol)
   Genes: PP_2137 or PP_2215

45. 3 ketoacyl CoA thiolase (KAT6), EC 2.3.1.16
   3 Oxotetradecanoyl CoA + CoA => Acetyl CoA + Dodecanoyl CoA n C120CoA  (cytosol)
   Genes: PP_2137 or PP_2215

46. 3 ketoacyl CoA thiolase (KAT7), EC 2.3.1.16
   3 Oxohexadecanoyl CoA + CoA => Acetyl CoA + Tetradecanoyl CoA n C140CoA  (cytosol)
   Genes: PP_2137 or PP_2215

47. 3 ketoacyl CoA thiolase (KAT8), EC 2.3.1.16
   3 Oxooctadecanoyl CoA + CoA => Acetyl CoA + Palmitoyl CoA n C160CoA  (cytosol)
   Genes: PP_2137 or PP_2215

48. maltokinase (MAL1K)
   ATP + Maltose => ADP + H + Maltose 1 phosphate  (cytosol)
   Genes: PP_4059

49. NADH peroxidase (NADHPO), EC 1.11.1.1
   Hydrogen peroxide + H + Nicotinamide adenine dinucleotide reduced => 2 H2O + NAD+  (cytosol)
   Genes: PP_2439 and PP_2440

50. ornithine carbamoyltransferase irreversible (OCBTi), EC 2.1.3.3
   Carbamoyl phosphate + Ornithine => L Citrulline + H + Phosphate  (cytosol)
   Genes: PP_1079

51. Octadecenoyl coa cis trans isomerization (ODECOAI), EC 5.3.3.8
   Octadecenoyl CoA n C181CoA => trans Octadec 2 enoyl CoA  (cytosol)
   Genes: PP_2136

52. 2 oxopent 4 enoate hydratase m xylene (OP4ENH3), EC 4.2.1.80
   2 Hydroxy 2 4 pentadienoate + H2O => 4 Hydroxy 2 oxovalerate  (cytosol)
   Genes: pWW0_094

53. 4 hydroxy 2 oxopentanoate aldolase m xylene (HOPNTAL3)
   4 Hydroxy 2 oxovalerate => Acetaldehyde + Pyruvate  (cytosol)
   Genes: pWW0_092

54. Rubredoxin oxidoreductase reversible (RDXRr)
   Nicotinamide adenine dinucleotide reduced + 2 rubredoxin oxidized <=> H + NAD+ + 2 rubredoxin reduced  (cytosol)
   Genes: PP_5371 or (PP_5315 and PP_5314)

55. uricase (URIC2), EC 1.7.3.3
   H2O + O2 + Urate => Hydrogen peroxide + H + 5 Hydroxyisourate  (cytosol)
   Genes: PP_3099

56. hydroxyisourate hydrolase (HIUHY)
   H2O + 5 Hydroxyisourate <=> 5 Hydroxy 2 oxo 4 ureido 2 5 dihydro 1H imidazole 5 carboxylate  (cytosol)
   Genes: PP_4285

57. 2 oxo 4 hydroxy 4 carboxy 5 ureidoimidazoline decarboxylase (OHCUDC)
   H + 5 Hydroxy 2 oxo 4 ureido 2 5 dihydro 1H imidazole 5 carboxylate => Allantoin + CO2  (cytosol)
   Genes: PP_4287

58. rhamnosyltransferase chain A (RHLA)
   2 3R 3 Hydroxyacyl acyl carrier protein + H2O => 3 3 hydroxyalkanoyloxy alkanoate + 2 acyl carrier protein + H  (cytosol)
   Genes: PA3479

59. rhamnosyltransferase chain B (RHLB)
   dTDP 4 dehydro 6 deoxy L mannose + 3 3 hydroxyalkanoyloxy alkanoate => L rhamnosyl 3 hydroxydecanoyl 3 hydroxydecanoate + H + dTDP  (cytosol)
   Genes: PA3478

60. rhamnosyltransferase 2 (RHLC)
   dTDP 4 dehydro 6 deoxy L mannose + L rhamnosyl 3 hydroxydecanoyl 3 hydroxydecanoate => L rhamnosyl Lrhamnosyl 3 hydroxydecanoyl 3 hydroxydecanoate + dTDP + H  (cytosol)
   Genes: PA1130

61. phosphoadenylyl selenate reductase glutaredoxin (ADSELR2), EC 1.8.4.8
   3 Phosphoadenylylselenate + glutaredoxin reduced => glutaredoxin oxidized + 2 H + Adenosine 3 5 bisphosphate + selenite  (cytosol)
   Genes: (PP_2328 and PP_2958) or (PP_2328 and PP_5054)

62. glutaredoxin reductase (GRXR), EC 1.8.4.2
   glutaredoxin oxidized + 2 Reduced glutathione => glutaredoxin reduced + Oxidized glutathione  (cytosol)
   Genes: PP_5054 or PP_2958

63. fatty acid CoA thioesterase vaccenic acic (FACOAE181d11)
   H2O + vaccenyl coenzyme A => CoA + H + vaccenic acid  (cytosol)
   Genes: PP_4762

64. fatty acid CoA ligase (FACOAL1812i), EC 6.2.1.3
   ATP + CoA + vaccenic acid => AMP + Diphosphate + vaccenyl coenzyme A  (cytosol)
   Genes: PP_4549 or PP_4550

65. fatty acid CoA thioesterase linoleic acid (FACOAE182)
   H2O + linoleic coenzyme A => CoA + H + linoleic acid all cis C182 n 6  (cytosol)
   Genes: PP_4762

66. fatty acid CoA ligase (FACOAL1821i), EC 6.2.1.3
   ATP + CoA + linoleic acid all cis C182 n 6 => AMP + linoleic coenzyme A + Diphosphate  (cytosol)
   Genes: PP_4549 or PP_4550

67. glutamate dehydrogenase NAD (GLUDx), EC 1.4.1.2
   L Glutamate + H2O + NAD+ <=> 2 Oxoglutarate + H + Nicotinamide adenine dinucleotide reduced + Ammonium  (cytosol)
   Genes: PP_2080

68. prephenate transaminase (PPHNTA), EC 2.6.1.57
   L Arogenate + 2 Oxoglutarate <=> L Glutamate + H + Prephenate  (cytosol)
   Genes: PP_3590 or PP_1972